Biosynthesis of secondary metabolites - Oxyplasma meridianum
KEGG pathway omr01110
Organism: Oxyplasma meridianum (Prokaryotes > Archaea > Thermoplasmatota > Oxyplasma)
Genes are placed on KEGG's reference pathway by orthology. The organism may not use every step.
Only part of this genome's gene assignments is listed here.
Class: Pathway map

[C5 isoprenoid biosynthesis, mevalonate pathway, archaea (module M00849, complete in this genome)]
(1) Acetyl-CoA <=> Acetoacetyl-CoA. 2 Acetyl-CoA <=> CoA + Acetoacetyl-CoA (R00238, EC 2.3.1.16, 2.3.1.9). Catalysed by acetyl-CoA C-acetyltransferase: OXIME_000487, OXIME_001593; acetyl-CoA acyltransferase: OXIME_001710.
(2) Acetoacetyl-CoA + Acetyl-CoA <=> (S)-3-Hydroxy-3-methylglutaryl-CoA. Reaction R01978.
(3) (S)-3-Hydroxy-3-methylglutaryl-CoA <=> (R)-Mevalonate. Reaction R02082 or R02081.
(4) (R)-Mevalonate <=> (R)-5-Phosphomevalonate. Reaction R02245.
(5) (R)-5-Phosphomevalonate <=> trans-Anhydromevalonate 5-phosphate. Reaction R12894.
(6) trans-Anhydromevalonate 5-phosphate <=> Isopentenyl phosphate. Reaction R12895.
(7) From the product of step 3: (R)-Mevalonate <=> (R)-Mevalonate 3-phosphate. (R)-Mevalonate + ATP <=> (R)-Mevalonate 3-phosphate + ADP (R10779, EC 2.7.1.185). Catalysed by mevalonate-3-kinase: OXIME_001082.
(8) (R)-Mevalonate 3-phosphate <=> (R)-Mevalonate 3,5-bisphosphate. (R)-Mevalonate 3-phosphate + ATP <=> (R)-Mevalonate 3,5-bisphosphate + ADP (R10780, EC 2.7.1.186). Catalysed by mevalonate-3-phosphate-5-kinase: OXIME_000739.
(9) (R)-Mevalonate 3,5-bisphosphate <=> Isopentenyl phosphate. (R)-Mevalonate 3,5-bisphosphate <=> Isopentenyl phosphate + CO2 + Orthophosphate (R10781, EC 4.1.1.110). Catalysed by bisphosphomevalonate decarboxylase: OXIME_000738.
(10) Isopentenyl phosphate <=> Isopentenyl diphosphate. ATP + Isopentenyl phosphate <=> ADP + Isopentenyl diphosphate (R10093, EC 2.7.4.26). Catalysed by isopentenyl phosphate kinase: OXIME_001581.
(11) Isopentenyl diphosphate <=> Dimethylallyl diphosphate (R01123, EC 5.3.3.2). Catalysed by isopentenyl-diphosphate Delta-isomerase: fni (OXIME_001580).

[Tryptophan biosynthesis, chorismate => tryptophan (module M00023, complete in this genome)]
(1) Chorismate <=> Anthranilate. Chorismate + Ammonia <=> Anthranilate + Pyruvate + H2O (R00985, EC 4.1.3.27). Catalysed by anthranilate synthase component II: OXIME_000316. Alternatively: Chorismate + L-Glutamine <=> Anthranilate + Pyruvate + L-Glutamate (R00986, EC 4.1.3.27). Catalysed by anthranilate synthase component II: OXIME_000316.
(2) Anthranilate <=> N-(5-Phospho-D-ribosyl)anthranilate. N-(5-Phospho-D-ribosyl)anthranilate + Diphosphate <=> Anthranilate + 5-Phospho-alpha-D-ribose 1-diphosphate (R01073, EC 2.4.2.18). Catalysed by anthranilate phosphoribosyltransferase: trpD (OXIME_000319).
(3) N-(5-Phospho-D-ribosyl)anthranilate <=> 1-(2-Carboxyphenylamino)-1-deoxy-D-ribulose 5-phosphate. Reaction R03509.
(4) 1-(2-Carboxyphenylamino)-1-deoxy-D-ribulose 5-phosphate <=> Indoleglycerol phosphate. Reaction R03508.
(5) Indoleglycerol phosphate <=> L-Tryptophan. L-Serine + Indoleglycerol phosphate <=> L-Tryptophan + D-Glyceraldehyde 3-phosphate + H2O (R02722, EC 4.2.1.20). Catalysed by tryptophan synthase beta chain: OXIME_000321.

[dTDP-L-Rha biosynthesis, Glc-1P => dTDP-L-Rha (module M00793, complete in this genome)]
(1) D-Glucose 1-phosphate <=> dTDP-glucose. Reaction R02328.
(2) dTDP-glucose <=> dTDP-4-oxo-6-deoxy-D-glucose. dTDP-glucose <=> dTDP-4-oxo-6-deoxy-D-glucose + H2O (R06513, EC 4.2.1.46). Catalysed by dTDP-glucose 4,6-dehydratase: rfbB (OXIME_000777).
(3) dTDP-4-oxo-6-deoxy-D-glucose <=> dTDP-4-dehydro-beta-L-rhamnose (R06514, EC 5.1.3.13). Catalysed by dTDP-4-dehydrorhamnose 3,5-epimerase: rfbC (OXIME_000776).
(4) dTDP-4-dehydro-beta-L-rhamnose <=> dTDP-L-rhamnose. Reaction R02777.

[Heme biosynthesis, plants and bacteria, glutamate => heme (module M00121, partly present)]
(1) L-Glutamate <=> L-Glutamyl-tRNA(Glu). Reaction R05578.
(2) L-Glutamyl-tRNA(Glu) <=> (S)-4-Amino-5-oxopentanoate. L-Glutamyl-tRNA(Glu) + NADPH + H+ <=> (S)-4-Amino-5-oxopentanoate + tRNA(Glu) + NADP+ (R04109, EC 1.2.1.70). Catalysed by glutamyl-tRNA reductase: hemA (OXIME_001126).
(3) (S)-4-Amino-5-oxopentanoate <=> 5-Aminolevulinate. 5-Aminolevulinate <=> (S)-4-Amino-5-oxopentanoate (R02272, EC 5.4.3.8). Catalysed by glutamate-1-semialdehyde 2,1-aminomutase: hemL (OXIME_001125).
(4) 5-Aminolevulinate <=> Porphobilinogen. 2 5-Aminolevulinate <=> Porphobilinogen + 2 H2O (R00036, EC 4.2.1.24). Catalysed by porphobilinogen synthase: hemB (OXIME_001140).
(5) Porphobilinogen <=> Hydroxymethylbilane. 4 Porphobilinogen + H2O <=> Hydroxymethylbilane + 4 Ammonia (R00084, EC 2.5.1.61). Catalysed by hydroxymethylbilane synthase: hemC (OXIME_000221).
(6) Hydroxymethylbilane <=> Uroporphyrinogen III. Reaction R03165.
(7) Uroporphyrinogen III <=> Coproporphyrinogen III. Uroporphyrinogen III <=> Coproporphyrinogen III + 4 CO2 (R03197, EC 4.1.1.37). Catalysed by uroporphyrinogen decarboxylase: hemE (OXIME_000454).
(8) Coproporphyrinogen III <=> Protoporphyrinogen IX. Reaction R03220 or R06895.
(9) Protoporphyrinogen IX => Protoporphyrin. Reaction R03222 or R09489 or R12605.
(10) Protoporphyrin <=> Heme. Protoporphyrin + Fe2+ <=> Heme + 2 H+ (R00310, EC 4.98.1.1). Catalysed by protoporphyrin/coproporphyrin ferrochelatase: hemH (OXIME_000455).

[Glyoxylate cycle (module M00012, partly present)]
(1) Acetyl-CoA + Oxaloacetate <=> Citrate. Citrate + CoA <=> Acetyl-CoA + H2O + Oxaloacetate (R00351, EC 2.3.3.5). Catalysed by 2-methylcitrate synthase: OXIME_001661.
(2) Citrate <=> cis-Aconitate. Citrate <=> cis-Aconitate + H2O (R01325, EC 4.2.1.3). Catalysed by aconitate hydratase A / 2-methylisocitrate dehydratase: acnA (OXIME_001635).
(3) cis-Aconitate <=> Isocitrate. Isocitrate <=> cis-Aconitate + H2O (R01900, EC 4.2.1.3). Catalysed by aconitate hydratase A / 2-methylisocitrate dehydratase: acnA.
(4) Isocitrate <=> Glyoxylate. Reaction R00479.
(5) Acetyl-CoA + Glyoxylate => (S)-Malate. Reaction R00472 or R00473 then R10612.
(6) (S)-Malate <=> Oxaloacetate. (S)-Malate + NAD+ <=> Oxaloacetate + NADH + H+ (R00342, EC 1.1.1.37). Catalysed by malate dehydrogenase: mdh (OXIME_001136).

[Trehalose biosynthesis, D-glucose-1P => trehalose (module M00565, partly present)]
(1) D-Glucose 1-phosphate <=> ADP-glucose. Reaction R00948.
(2) ADP-glucose <=> Amylose. Reaction R02421.
(3) Amylose <=> Starch (R02110, EC 2.4.1.18). Catalysed by 1,4-alpha-glucan branching enzyme: glgB (OXIME_000158).
(4) Starch <=> Maltodextrin. Starch + n H2O <=> (n+1) Maltodextrin (R11261, EC 3.2.1.68). Catalysed by isoamylase: glgX (OXIME_000154).
(5) Maltodextrin <=> 1-alpha-D-[(1->4)-alpha-D-Glucosyl](n-1)-alpha-D-glucopyranoside (R01824, EC 5.4.99.15). Catalysed by (1->4)-alpha-D-glucan 1-alpha-D-glucosylmutase: treY (OXIME_000152).
(6) 1-alpha-D-[(1->4)-alpha-D-Glucosyl](n-1)-alpha-D-glucopyranoside <=> alpha,alpha-Trehalose. 1-alpha-D-[(1->4)-alpha-D-Glucosyl](n-1)-alpha-D-glucopyranoside + H2O <=> alpha,alpha-Trehalose + Maltodextrin (R11256, EC 3.2.1.141). Catalysed by maltooligosyltrehalose trehalohydrolase: treZ (OXIME_000153).

[Threonine biosynthesis, aspartate => homoserine => threonine (module M00018, partly present)]
(1) L-Aspartate <=> 4-Phospho-L-aspartate. ATP + L-Aspartate <=> ADP + 4-Phospho-L-aspartate (R00480, EC 2.7.2.4). Catalysed by aspartate kinase: OXIME_001409.
(2) 4-Phospho-L-aspartate <=> L-Aspartate 4-semialdehyde. L-Aspartate 4-semialdehyde + Orthophosphate + NADP+ <=> 4-Phospho-L-aspartate + NADPH + H+ (R02291, EC 1.2.1.11). Catalysed by aspartate-semialdehyde dehydrogenase: asd (OXIME_001410).
(3) L-Aspartate 4-semialdehyde <=> L-Homoserine. Reaction R01773 or R01775.
(4) L-Homoserine <=> O-Phospho-L-homoserine. Reaction R01771.
(5) O-Phospho-L-homoserine <=> L-Threonine. O-Phospho-L-homoserine + H2O <=> L-Threonine + Orthophosphate (R01466, EC 4.2.3.1). Catalysed by threonine synthase: OXIME_000799, OXIME_000985.

[Ornithine-ammonia cycle (module M00978, partly present)]
(1) Ammonia <=> L-Glutamine. ATP + L-Glutamate + Ammonia <=> ADP + Orthophosphate + L-Glutamine (R00253, EC 6.3.1.2). Catalysed by glutamine synthetase: glnA (OXIME_001637).
(2) L-Glutamine <=> Carbamoyl phosphate. 2 ATP + L-Glutamine + HCO3- + H2O <=> 2 ADP + Orthophosphate + L-Glutamate + Carbamoyl phosphate (R00575, EC 6.3.5.5). Catalysed by carbamoyl-phosphate synthase large subunit: carB (OXIME_000273); carbamoyl-phosphate synthase small subunit: carA (OXIME_000272).
(3) Carbamoyl phosphate <=> L-Citrulline. Carbamoyl phosphate + L-Ornithine <=> Orthophosphate + L-Citrulline (R01398, EC 2.1.3.3). Catalysed by ornithine carbamoyltransferase: argF (OXIME_000535).
(4) L-Citrulline <=> N-(L-Arginino)succinate. Reaction R01954.
(5) N-(L-Arginino)succinate <=> L-Arginine. Reaction R01086.
(6) L-Arginine <=> CO2 + Ammonia. Reaction R13308.

[Further reactions]
  3-Oxo-OPC8-CoA <=> OPC6-CoA. OPC6-CoA + Acetyl-CoA <=> CoA + 3-Oxo-OPC8-CoA (R07891, EC 2.3.1.16). Catalysed by acetyl-CoA acyltransferase: OXIME_001710.
  3-Oxo-OPC6-CoA <=> OPC4-CoA. OPC4-CoA + Acetyl-CoA <=> CoA + 3-Oxo-OPC6-CoA (R07895, EC 2.3.1.16). Catalysed by acetyl-CoA acyltransferase: OXIME_001710.
  3-Oxo-OPC4-CoA <=> (+)-7-Isojasmonic acid CoA. (+)-7-Isojasmonic acid CoA + Acetyl-CoA <=> CoA + 3-Oxo-OPC4-CoA (R07899, EC 2.3.1.16). Catalysed by acetyl-CoA acyltransferase: OXIME_001710.
  (1R,6R)-6-Hydroxy-2-succinylcyclohexa-2,4-diene-1-carboxylate <=> 2-Succinylbenzoate. 2-Succinylbenzoate + H2O <=> (1R,6R)-6-Hydroxy-2-succinylcyclohexa-2,4-diene-1-carboxylate (R04031, EC 4.2.1.113). Catalysed by o-succinylbenzoate synthase: menC (OXIME_001085).
  3-Methyl-2-oxobutanoic acid <=> L-Valine. L-Valine + 2-Oxoglutarate <=> 3-Methyl-2-oxobutanoic acid + L-Glutamate (R01214, EC 2.6.1.42). Catalysed by branched-chain amino acid aminotransferase: OXIME_001616.
  (S)-3-Methyl-2-oxopentanoic acid <=> L-Isoleucine. L-Isoleucine + 2-Oxoglutarate <=> (S)-3-Methyl-2-oxopentanoic acid + L-Glutamate (R02199, EC 2.6.1.42). Catalysed by branched-chain amino acid aminotransferase: OXIME_001616.
  Glycine <=> Ammonia. Glycine + Tetrahydrofolate + NAD+ <=> 5,10-Methylenetetrahydrofolate + Ammonia + CO2 + NADH + H+ (R01221, EC 1.4.1.27). Catalysed by glycine cleavage system P protein (glycine dehydrogenase) subunit 1: gcvPA (OXIME_001083); dihydrolipoyl dehydrogenase: lpdA (OXIME_001529); glycine cleavage system T protein (aminomethyltransferase): gcvT (OXIME_001607); glycine cleavage system H protein: gcvH (OXIME_001314).
  GTP <=> 2,5-Diamino-6-(5-phospho-D-ribosylamino)pyrimidin-4(3H)-one. GTP + 4 H2O <=> Formate + 2,5-Diamino-6-(5-phospho-D-ribosylamino)pyrimidin-4(3H)-one + 2 Orthophosphate (R00425, EC 3.5.4.25). Catalysed by GTP cyclohydrolase II: ribA (OXIME_000835).
  D-Ribulose 5-phosphate <=> L-3,4-Dihydroxybutan-2-one 4-phosphate. D-Ribulose 5-phosphate <=> L-3,4-Dihydroxybutan-2-one 4-phosphate + Formate (R07281, EC 4.1.99.12). Catalysed by 3,4-dihydroxy 2-butanone 4-phosphate synthase: ribB (OXIME_000933).
  5-Amino-6-(1-D-ribitylamino)uracil + L-3,4-Dihydroxybutan-2-one 4-phosphate <=> 6,7-Dimethyl-8-(D-ribityl)lumazine. 5-Amino-6-(1-D-ribitylamino)uracil + L-3,4-Dihydroxybutan-2-one 4-phosphate <=> 6,7-Dimethyl-8-(D-ribityl)lumazine + 2 H2O + Orthophosphate (R04457, EC 2.5.1.78). Catalysed by 6,7-dimethyl-8-ribityllumazine synthase: ribH (OXIME_000930).
  6,7-Dimethyl-8-(D-ribityl)lumazine <=> Riboflavin. 2 6,7-Dimethyl-8-(D-ribityl)lumazine <=> Riboflavin + 5-Amino-6-(1-D-ribitylamino)uracil (R00066, EC 2.5.1.9). Catalysed by riboflavin synthase: ribC (OXIME_000931).
  4-Hydroxybenzoate + all-trans-Polyprenyl diphosphate <=> 4-Hydroxy-3-polyprenylbenzoate. all-trans-Polyprenyl diphosphate + 4-Hydroxybenzoate <=> 4-Hydroxy-3-polyprenylbenzoate + Diphosphate (R05000, EC 2.5.1.39). Catalysed by 4-hydroxybenzoate polyprenyltransferase: ubiA (OXIME_001190).
  D-Mannose 6-phosphate <=> D-Mannose 1-phosphate (R01818, EC 5.4.2.8). Catalysed by phosphomannomutase / phosphoglucomutase: glmM (OXIME_000398).
  D-Mannose 1-phosphate <=> GDP-mannose. GTP + D-Mannose 1-phosphate <=> Diphosphate + GDP-mannose (R00885, EC 2.7.7.13). Catalysed by mannose-1-phosphate guanylyltransferase: OXIME_001675.
  Indoleglycerol phosphate <=> Indole. Indoleglycerol phosphate <=> Indole + D-Glyceraldehyde 3-phosphate (R02340, EC 4.2.1.20). Catalysed by tryptophan synthase beta chain: OXIME_000321.
  (2S,4S)-4-Hydroxy-2,3,4,5-tetrahydrodipicolinate <=> 2,3,4,5-Tetrahydrodipicolinate. 2,3,4,5-Tetrahydrodipicolinate + NAD+ + H2O <=> (2S,4S)-4-Hydroxy-2,3,4,5-tetrahydrodipicolinate + NADH + H+ (R04198, EC 1.17.1.8). Catalysed by 4-hydroxy-tetrahydrodipicolinate reductase: dapB (OXIME_000444).
  (2S,4S)-4-Hydroxy-2,3,4,5-tetrahydrodipicolinate <=> 2,3,4,5-Tetrahydrodipicolinate. 2,3,4,5-Tetrahydrodipicolinate + NADP+ + H2O <=> (2S,4S)-4-Hydroxy-2,3,4,5-tetrahydrodipicolinate + NADPH + H+ (R04199, EC 1.17.1.8). Catalysed by 4-hydroxy-tetrahydrodipicolinate reductase: dapB.
  Phosphoenolpyruvate + D-Erythrose 4-phosphate <=> 2-Dehydro-3-deoxy-D-arabino-heptonate 7-phosphate. Phosphoenolpyruvate + D-Erythrose 4-phosphate + H2O <=> 2-Dehydro-3-deoxy-D-arabino-heptonate 7-phosphate + Orthophosphate (R01826, EC 2.5.1.54). Catalysed by 3-deoxy-7-phosphoheptulonate synthase: aroF (OXIME_000314), aroF (OXIME_000437).
  2-Dehydro-3-deoxy-D-arabino-heptonate 7-phosphate <=> 3-Dehydroquinate. 2-Dehydro-3-deoxy-D-arabino-heptonate 7-phosphate <=> 3-Dehydroquinate + Orthophosphate (R03083, EC 4.2.3.4). Catalysed by 3-dehydroquinate synthase: aroB (OXIME_001423).
  5-O-(1-Carboxyvinyl)-3-phosphoshikimate <=> Chorismate. 5-O-(1-Carboxyvinyl)-3-phosphoshikimate <=> Chorismate + Orthophosphate (R01714, EC 4.2.3.5). Catalysed by chorismate synthase: aroC (OXIME_000342).
  Dihydroisopentenyldehydrorhodopin <=> Isopentenyldehydrorhodopin. Dihydroisopentenyldehydrorhodopin + Acceptor <=> Isopentenyldehydrorhodopin + Reduced acceptor (R12708, EC 1.3.99.37). Catalysed by 1-hydroxy-2-isopentenylcarotenoid 3,4-desaturase: crtI (OXIME_000371).
  Dihydrobisanhydrobacterioruberin <=> Bisanhydrobacterioruberin. Dihydrobisanhydrobacterioruberin + Acceptor <=> Bisanhydrobacterioruberin + Reduced acceptor (R12709, EC 1.3.99.37). Catalysed by 1-hydroxy-2-isopentenylcarotenoid 3,4-desaturase: crtI.
  Phenylpyruvate <=> L-Phenylalanine. L-Phenylalanine + 2-Oxoglutarate <=> Phenylpyruvate + L-Glutamate (R00694, EC 2.6.1.1). Catalysed by aspartate aminotransferase: OXIME_001050.
  L-Histidine => Hercynine. L-Histidine + 3 S-Adenosyl-L-methionine + H+ <=> Hercynine + 3 S-Adenosyl-L-homocysteine (R01169, EC 2.1.1.44). Catalysed by L-histidine Nalpha-methyltransferase: egtD (OXIME_001567).
  Acetate <=> Acetyl-CoA. ATP + Acetate + CoA <=> AMP + Diphosphate + Acetyl-CoA (R00235, EC 6.2.1.1). Catalysed by acetyl-CoA synthetase: acs (OXIME_001356).
  Propanoyl-CoA + Acetyl-CoA <=> 2-Methylacetoacetyl-CoA. Propanoyl-CoA + Acetyl-CoA <=> CoA + 2-Methylacetoacetyl-CoA (R00927, EC 2.3.1.16). Catalysed by acetyl-CoA acyltransferase: OXIME_001710.
  L-Aspartate <=> Oxaloacetate. L-Aspartate + 2-Oxoglutarate <=> Oxaloacetate + L-Glutamate (R00355, EC 2.6.1.1). Catalysed by aspartate aminotransferase: OXIME_001050.
  Glycerone phosphate <=> sn-Glycerol 1-phosphate. sn-Glycerol 1-phosphate + NAD+ <=> Glycerone phosphate + NADH + H+ (R05679, EC 1.1.1.261). Catalysed by glycerol-1-phosphate dehydrogenase [NAD(P)+]: OXIME_000175.
  Glycerone phosphate <=> sn-Glycerol 1-phosphate. sn-Glycerol 1-phosphate + NADP+ <=> Glycerone phosphate + NADPH + H+ (R05680, EC 1.1.1.261). Catalysed by glycerol-1-phosphate dehydrogenase [NAD(P)+]: OXIME_000175.
  Pyruvate <=> Phosphoenolpyruvate. ATP + Pyruvate <=> ADP + Phosphoenolpyruvate (R00200, EC 2.7.1.40). Catalysed by pyruvate kinase: pyk (OXIME_000313).
  Pyruvate <=> Acetyl-CoA. Pyruvate + CoA + NAD+ <=> Acetyl-CoA + CO2 + NADH + H+ (R00209, EC 1.2.1.104). Catalysed by dihydrolipoyl dehydrogenase: lpdA.
  Oxaloacetate <=> Phosphoenolpyruvate. GTP + Oxaloacetate <=> GDP + Phosphoenolpyruvate + CO2 (R00431, EC 4.1.1.32). Catalysed by phosphoenolpyruvate carboxykinase (GTP): OXIME_000803.
  Oxaloacetate <=> Phosphoenolpyruvate. ITP + Oxaloacetate <=> IDP + Phosphoenolpyruvate + CO2 (R00726, EC 4.1.1.32). Catalysed by phosphoenolpyruvate carboxykinase (GTP): OXIME_000803.
  Sinapyl alcohol <=> Syringyl lignin (R03919, EC 1.11.1.21). Catalysed by catalase-peroxidase: katG (OXIME_000517).
  L-Tyrosine <=> 3-(4-Hydroxyphenyl)pyruvate. L-Tyrosine + 2-Oxoglutarate <=> 3-(4-Hydroxyphenyl)pyruvate + L-Glutamate (R00734, EC 2.6.1.1). Catalysed by aspartate aminotransferase: OXIME_001050.
  Coniferyl alcohol <=> Guaiacyl lignin (R02596, EC 1.11.1.21). Catalysed by catalase-peroxidase: katG.
  4-Coumaryl alcohol <=> p-Hydroxyphenyl lignin (R04007, EC 1.11.1.21). Catalysed by catalase-peroxidase: katG.
  Dehypoxanthine futalosine <=> Cyclic dehypoxanthine futalosine. Dehypoxanthine futalosine + S-Adenosyl-L-methionine <=> Cyclic dehypoxanthine futalosine + 5'-Deoxyadenosine + L-Methionine (R08588, EC 1.21.98.1). Catalysed by cyclic dehypoxanthinyl futalosine synthase: mqnC (OXIME_001360).
  2-Oxoglutarate <=> Succinyl-CoA. 2-Oxoglutarate + CoA + NAD+ <=> Succinyl-CoA + CO2 + NADH + H+ (R08549, EC 1.2.1.105). Catalysed by dihydrolipoyl dehydrogenase: lpdA.
  Uroporphyrinogen I <=> Coproporphyrinogen I. Uroporphyrinogen I <=> Coproporphyrinogen I + 4 CO2 (R04972, EC 4.1.1.37). Catalysed by uroporphyrinogen decarboxylase: hemE.
  Heme <=> Heme O. Heme + H2O + trans,trans-Farnesyl diphosphate <=> Heme O + Diphosphate (R07411, EC 2.5.1.141). Catalysed by heme o synthase: cyoE (OXIME_000995).
  3-Phospho-D-glycerate <=> 3-Phospho-D-glyceroyl phosphate. ATP + 3-Phospho-D-glycerate <=> ADP + 3-Phospho-D-glyceroyl phosphate (R01512, EC 2.7.2.3). Catalysed by phosphoglycerate kinase: pgk (OXIME_001216).
  L-Serine <=> Pyruvate. L-Serine <=> Pyruvate + Ammonia (R00220, EC 4.3.1.19). Catalysed by threonine dehydratase: ilvA (OXIME_001714).
  2-Oxo-5-methylthiopentanoic acid <=> Homomethionine. 2-Oxo-5-methylthiopentanoic acid + L-Amino acid <=> Homomethionine + 2-Oxo acid (R08622, EC 2.6.1.-). Catalysed by branched-chain amino acid aminotransferase: OXIME_001616.
  Ammonia <=> L-Glutamine. L-Glutamine + H2O <=> L-Glutamate + Ammonia (R00256, EC 3.5.1.2, 6.3.5.5). Catalysed by carbamoyl-phosphate synthase large subunit: carB; carbamoyl-phosphate synthase small subunit: carA; phosphoribosylformylglycinamidine synthase subunit PurQ / glutaminase: purQ (OXIME_001005).
  ADP <=> ATP. ATP + H2O <=> ADP + Orthophosphate (R00086, EC 3.6.1.15). Catalysed by nucleoside-triphosphatase: OXIME_000877.
  ADP <=> ATP. ATP + NDP <=> ADP + Nucleoside triphosphate (R00331, EC 2.7.4.6). Catalysed by nucleoside-diphosphate kinase: ndk (OXIME_000506).
  S-Adenosylmethioninamine + Putrescine <=> Spermidine. S-Adenosylmethioninamine + Putrescine <=> 5'-Methylthioadenosine + Spermidine (R01920, EC 2.5.1.16). Catalysed by spermidine synthase: speE (OXIME_001301).
  D-Ribulose 5-phosphate <=> D-Xylulose 5-phosphate (R01529, EC 5.1.3.1). Catalysed by ribulose-phosphate 3-epimerase: rpe (OXIME_000015).
  D-Fructose 1,6-bisphosphate <=> Glycerone phosphate + D-Glyceraldehyde 3-phosphate (R01068, EC 4.1.2.13). Catalysed by fructose 1,6-bisphosphate aldolase/phosphatase: fbp (OXIME_001002).
  D-Glyceraldehyde 3-phosphate + D-Fructose 6-phosphate <=> D-Erythrose 4-phosphate + D-Xylulose 5-phosphate. D-Fructose 6-phosphate + D-Glyceraldehyde 3-phosphate <=> D-Erythrose 4-phosphate + D-Xylulose 5-phosphate (R01067, EC 2.2.1.1). Catalysed by transketolase: OXIME_000845.
  D-Glyceraldehyde 3-phosphate + Sedoheptulose 7-phosphate <=> D-Xylulose 5-phosphate + D-Ribose 5-phosphate. Sedoheptulose 7-phosphate + D-Glyceraldehyde 3-phosphate <=> D-Ribose 5-phosphate + D-Xylulose 5-phosphate (R01641, EC 2.2.1.1). Catalysed by transketolase: OXIME_000845.
  D-Ribose 5-phosphate <=> 5-Phospho-alpha-D-ribose 1-diphosphate. ATP + D-Ribose 5-phosphate <=> AMP + 5-Phospho-alpha-D-ribose 1-diphosphate (R01049, EC 2.7.6.1). Catalysed by ribose-phosphate pyrophosphokinase: OXIME_001613.
  D-Ribose 5-phosphate <=> D-Ribulose 5-phosphate (R01056, EC 5.3.1.6). Catalysed by ribose 5-phosphate isomerase A: rpiA (OXIME_000868).
  D-Glyceraldehyde 3-phosphate + Sedoheptulose 7-phosphate <=> D-Erythrose 4-phosphate + D-Fructose 6-phosphate. Sedoheptulose 7-phosphate + D-Glyceraldehyde 3-phosphate <=> D-Erythrose 4-phosphate + D-Fructose 6-phosphate (R08575, EC 2.2.1.2). Catalysed by transaldolase: fsa (OXIME_000844).
  D-Fructose 6-phosphate <=> D-Fructose 1,6-bisphosphate. D-Fructose 1,6-bisphosphate + H2O <=> D-Fructose 6-phosphate + Orthophosphate (R00762, EC 3.1.3.11). Catalysed by fructose 1,6-bisphosphate aldolase/phosphatase: fbp.
  2-Oxoadipate <=> Glutaryl-CoA. 2-Oxoadipate + CoA + NAD+ <=> Glutaryl-CoA + CO2 + NADH + H+ (R01933, EC 1.2.1.-). Catalysed by dihydrolipoyl dehydrogenase: lpdA.
  Indole <=> L-Tryptophan. L-Serine + Indole <=> L-Tryptophan + H2O (R00674, EC 4.2.1.20). Catalysed by tryptophan synthase beta chain: OXIME_000321.
  S-Adenosyl-L-methionine <=> S-Adenosylmethioninamine. S-Adenosyl-L-methionine + H+ <=> S-Adenosylmethioninamine + CO2 (R00178, EC 4.1.1.50). Catalysed by S-adenosylmethionine decarboxylase: speD (OXIME_000512).
  Agmatine <=> Putrescine. Agmatine + H2O <=> Putrescine + Urea (R01157, EC 3.5.3.11). Catalysed by agmatinase: speB (OXIME_000850).
  D-Glucose 1-phosphate <=> alpha-D-Glucose 6-phosphate (R00959, EC 5.4.2.2). Catalysed by phosphomannomutase / phosphoglucomutase: glmM.
  D-Glucose 1-phosphate <=> D-Glucose 6-phosphate (R08639, EC 5.4.2.2). Catalysed by phosphomannomutase / phosphoglucomutase: glmM.
  D-Glucose 6-phosphate <=> D-Glucose. ATP + D-Glucose <=> ADP + D-Glucose 6-phosphate (R00299, EC 2.7.1.2). Catalysed by glucokinase: OXIME_000329.
  D-Glucose <=> D-Glucono-1,5-lactone. D-Glucose + NADP+ <=> D-Glucono-1,5-lactone + NADPH + H+ (R07147, EC 1.1.1.360). Catalysed by glucose/galactose 1-dehydrogenase (NADP+): OXIME_000834.
  Starch <=> Maltose + Dextrin. Starch <=> Dextrin + Maltose (R02112, EC 3.2.1.1). Catalysed by maltose alpha-D-glucosyltransferase / alpha-amylase: treS (OXIME_000156).
  Maltodextrin <=> Maltose. Maltodextrin + H2O <=> Maltose (R11262, EC 3.2.1.1). Catalysed by maltose alpha-D-glucosyltransferase / alpha-amylase: treS.
  Succinate <=> Succinyl-CoA. ATP + Succinate + CoA <=> ADP + Orthophosphate + Succinyl-CoA (R00405, EC 6.2.1.5). Catalysed by succinyl-CoA synthetase alpha subunit: sucD (OXIME_000534); succinyl-CoA synthetase beta subunit: sucC (OXIME_000533).
  Succinate <=> Fumarate. Quinone + Succinate <=> Hydroquinone + Fumarate (R02164, EC 1.3.5.1). Catalysed by succinate dehydrogenase iron-sulfur subunit: OXIME_000355.
  L-Threonine <=> 2-Oxobutanoate. L-Threonine <=> 2-Oxobutanoate + Ammonia (R00996, EC 4.3.1.19). Catalysed by threonine dehydratase: ilvA.
  Penicillin <=> 6-Aminopenicillanate. Penicillin + H2O <=> Carboxylate + 6-Aminopenicillanate (R02170, EC 3.5.1.11). Catalysed by penicillin G amidase: OXIME_000125.
  Fe-coproporphyrin III <=> Coproporphyrin III. Fe-coproporphyrin III + 2 H+ <=> Coproporphyrin III + Fe2+ (R11329, EC 4.99.1.9). Catalysed by protoporphyrin/coproporphyrin ferrochelatase: hemH.
  Aminofructose 6-phosphate <=> Iminoerythrose 4-phosphate. Aminofructose 6-phosphate + D-Ribose 5-phosphate <=> Iminoerythrose 4-phosphate + Sedoheptulose 7-phosphate (R06590, EC 2.2.1.1). Catalysed by transketolase: OXIME_000845.
  IMP <=> 1-(5'-Phosphoribosyl)-5-formamido-4-imidazolecarboxamide. IMP + H2O <=> 1-(5'-Phosphoribosyl)-5-formamido-4-imidazolecarboxamide (R01127, EC 3.5.4.10). Catalysed by phosphoribosylaminoimidazolecarboxamide formyltransferase / IMP cyclohydrolase: purH (OXIME_000003).
  IMP <=> Xanthosine 5'-phosphate. IMP + NAD+ + H2O <=> Xanthosine 5'-phosphate + NADH + H+ (R01130, EC 1.1.1.205). Catalysed by IMP dehydrogenase: guaB (OXIME_001357).
  5-Phosphoribosylamine <=> 5-Phospho-alpha-D-ribose 1-diphosphate. 5-Phosphoribosylamine + Diphosphate + L-Glutamate <=> L-Glutamine + 5-Phospho-alpha-D-ribose 1-diphosphate + H2O (R01072, EC 2.4.2.14). Catalysed by amidophosphoribosyltransferase: purF (OXIME_001249).
  L-Leucine <=> 4-Methyl-2-oxopentanoate. L-Leucine + 2-Oxoglutarate <=> 4-Methyl-2-oxopentanoate + L-Glutamate (R01090, EC 2.6.1.42). Catalysed by branched-chain amino acid aminotransferase: OXIME_001616.
  beta-D-Glucose <=> beta-D-Glucose 6-phosphate. ATP + beta-D-Glucose <=> ADP + beta-D-Glucose 6-phosphate (R01600, EC 2.7.1.2). Catalysed by glucokinase: OXIME_000329.
  alpha-D-Glucose <=> alpha-D-Glucose 6-phosphate. ATP + alpha-D-Glucose <=> ADP + alpha-D-Glucose 6-phosphate (R01786, EC 2.7.1.2). Catalysed by glucokinase: OXIME_000329.
  5-Phosphoribosylamine <=> 5'-Phosphoribosylglycinamide. ATP + 5-Phosphoribosylamine + Glycine <=> ADP + Orthophosphate + 5'-Phosphoribosylglycinamide (R04144, EC 6.3.4.13). Catalysed by phosphoribosylamine---glycine ligase: purD (OXIME_000457).
  5'-Phosphoribosylglycinamide <=> 5'-Phosphoribosyl-N-formylglycinamide. 10-Formyltetrahydrofolate + 5'-Phosphoribosylglycinamide <=> Tetrahydrofolate + 5'-Phosphoribosyl-N-formylglycinamide (R04325, EC 2.1.2.2). Catalysed by phosphoribosylglycinamide formyltransferase 1: purN (OXIME_001470).
  5'-Phosphoribosyl-N-formylglycinamide <=> 2-(Formamido)-N1-(5'-phosphoribosyl)acetamidine. ATP + 5'-Phosphoribosyl-N-formylglycinamide + L-Glutamine + H2O <=> ADP + Orthophosphate + 2-(Formamido)-N1-(5'-phosphoribosyl)acetamidine + L-Glutamate (R04463, EC 6.3.5.3). Catalysed by phosphoribosylformylglycinamidine synthase subunit PurS: purS (OXIME_000888); phosphoribosylformylglycinamidine synthase subunit PurQ / glutaminase: purQ; phosphoribosylformylglycinamidine synthase subunit PurL: purL (OXIME_000887).
  2-(Formamido)-N1-(5'-phosphoribosyl)acetamidine <=> Aminoimidazole ribotide. ATP + 2-(Formamido)-N1-(5'-phosphoribosyl)acetamidine <=> ADP + Orthophosphate + Aminoimidazole ribotide (R04208, EC 6.3.3.1). Catalysed by phosphoribosylformylglycinamidine cyclo-ligase: purM (OXIME_001501).
  5-Carboxyamino-1-(5-phospho-D-ribosyl)imidazole <=> 1-(5-Phospho-D-ribosyl)-5-amino-4-imidazolecarboxylate (R07405, EC 5.4.99.18). Catalysed by 5-(carboxyamino)imidazole ribonucleotide mutase: purE (OXIME_001393).
  1-(5'-Phosphoribosyl)-5-amino-4-(N-succinocarboxamide)-imidazole <=> 1-(5'-Phosphoribosyl)-5-amino-4-imidazolecarboxamide. 1-(5'-Phosphoribosyl)-5-amino-4-(N-succinocarboxamide)-imidazole <=> Fumarate + 1-(5'-Phosphoribosyl)-5-amino-4-imidazolecarboxamide (R04559, EC 4.3.2.2). Catalysed by adenylosuccinate lyase: purB (OXIME_000899).
  1-(5'-Phosphoribosyl)-5-amino-4-imidazolecarboxamide <=> 1-(5'-Phosphoribosyl)-5-formamido-4-imidazolecarboxamide. 10-Formyltetrahydrofolate + 1-(5'-Phosphoribosyl)-5-amino-4-imidazolecarboxamide <=> Tetrahydrofolate + 1-(5'-Phosphoribosyl)-5-formamido-4-imidazolecarboxamide (R04560, EC 2.1.2.3). Catalysed by phosphoribosylaminoimidazolecarboxamide formyltransferase / IMP cyclohydrolase: purH.
  Sucrose <=> D-Fructose. Sucrose + H2O <=> D-Fructose + D-Glucose (R00801, EC 3.2.1.20). Catalysed by alpha-glucosidase: OXIME_000676.
  alpha,alpha'-Trehalose 6-phosphate <=> alpha,alpha-Trehalose. alpha,alpha'-Trehalose 6-phosphate + H2O <=> alpha,alpha-Trehalose + Orthophosphate (R02778, EC 3.1.3.12). Catalysed by trehalose 6-phosphate phosphatase: otsB (OXIME_001237).
  Links UDP-glucose and UDP-6-sulfoquinovose. UDP-glucose + Sulfite <=> UDP-6-sulfoquinovose + H2O (R05775, EC 3.13.1.1). Catalysed by UDP-sulfoquinovose synthase: agl3 (OXIME_001218).
  Enzyme N6-(dihydrolipoyl)lysine + NAD+ <=> Enzyme N6-(lipoyl)lysine + NADH + H+ (R07618, EC 1.8.1.4). Catalysed by dihydrolipoyl dehydrogenase: lpdA.

[Other genes on the map]
  ppdK (OXIME_001188): pyruvate, orthophosphate dikinase [K01006; EC 2.7.9.1]

[Modules complete in this genome]
  Tryptophan biosynthesis, chorismate => tryptophan (M00023)
  C5 isoprenoid biosynthesis, mevalonate pathway, archaea (M00849)
  dTDP-L-Rha biosynthesis, Glc-1P => dTDP-L-Rha (M00793)
